Cardiolipin Biosynthesis CL(14:1(9Z)/15:0/18:1(9Z)/22:0) (SMP0097162, PW098185)

Organism: Drosophila melanogaster
Category: Metabolite Pathway / Metabolic

Description:
Cardiolipin (CL) is an important component of the inner mitochondrial membrane where it constitutes about 20% of the total lipid composition. It is essential for the optimal function of numerous enzymes that are involved in mitochondrial energy metabolism (Wikipedia). Cardiolipin biosynthesis occurs mainly in the mitochondria, but there also exists an alternative synthesis route for CDP-diacylglycerol that takes place in the endoplasmic reticulum. This second route may supplement this pathway. All membrane-localized enzymes are coloured dark green in the image. First, dihydroxyacetone phosphate (or glycerone phosphate) from glycolysis is used by the cytosolic enzyme glycerol-3-phosphate dehydrogenase [NAD(+)] to synthesize sn-glycerol 3-phosphate. Second, the mitochondrial outer membrane enzyme glycerol-3-phosphate acyltransferase esterifies an acyl-group to the sn-1 position of sn-glycerol 3-phosphate to form 1-acyl-sn-glycerol 3-phosphate (lysophosphatidic acid or LPA). Third, the enzyme 1-acyl-sn-glycerol-3-phosphate acyltransferase converts LPA into phosphatidic acid (PA or 1,2-diacyl-sn-glycerol 3-phosphate) by esterifying an acyl-group to the sn-2 position of the glycerol backbone. PA is then transferred to the inner mitochondrial membrane to continue cardiolipin synthesis. Fourth, magnesium-dependent phosphatidate cytidylyltransferase catalyzes the conversion of PA into CDP-diacylglycerol. Fifth, CDP-diacylglycerol--glycerol-3-phosphate 3-phosphatidyltransferase synthesizes phosphatidylglycerophosphate (PGP). Sixth, phosphatidylglycerophosphatase and protein-tyrosine phosphatase dephosphorylates PGP to form phosphatidylglycerol (PG). Last, cardiolipin synthase catalyzes the synthesis of cardiolipin by transferring a phosphatidyl group from a second CDP-diacylglycerol to PG. It requires a divalent metal cation cofactor.

Reactions:
1. NADH + Dihydroxyacetone phosphate + Hydrogen Ion => NAD + Glycerol 3-phosphate; catalyst: Glycerol-3-phosphate dehydrogenase [NAD(+)], cytoplasmic (Gpdh)
2. Myristoleoyl-CoA + Glycerol 3-phosphate => Coenzyme A + LPA(14:1(9Z)/0:0); catalyst: BcDNA.GH07066 (mino)
3. Pentadecanoyl-CoA + LPA(14:1(9Z)/0:0) => Coenzyme A + PA(14:1(9Z)/15:0); catalyst: 1-acyl-sn-glycerol-3-phosphate acyltransferase (Agpat1)
4. Transport: PA(14:1(9Z)/15:0) [Mitochondrial Outer Membrane] => PA(14:1(9Z)/15:0) [Mitochondrial Inner Membrane]
5. Cytidine triphosphate + PA(14:1(9Z)/15:0) => CDP-DG(14:1(9Z)/15:0) + Pyrophosphate; catalyst: Phosphatidate cytidylyltransferase (CdsA-RA); EC 2.7.7.41
6. CDP-DG(14:1(9Z)/15:0) + Glycerol 3-phosphate => Cytidine monophosphate + PGP(14:1(9Z)/15:0); catalyst: CDP-diacylglycerol--glycerol-3-phosphate 3-phosphatidyltransferase (PL D); EC 2.7.8.5
7. Water + PGP(14:1(9Z)/15:0) => PG(14:1(9Z)/15:0) + Phosphate; catalyst: Phosphatidylglycerophosphatase and protein-tyrosine phosphatase 1 (PTPMT1)
8. CDP-DG(18:1(9Z)/22:0) + PG(14:1(9Z)/15:0) => Cytidine monophosphate + CL(14:1(9Z)/15:0/18:1(9Z)/22:0); catalyst: Probable cardiolipin synthase (CMP-forming) (CLS)

Linked pathways:
Glycolysis via Dihydroxyacetone phosphate

Proteins:
Phosphatidate cytidylyltransferase (CdsA-RA, B6IDT4); BcDNA.GH07066 (mino, Q9Y137); 1-acyl-sn-glycerol-3-phosphate acyltransferase (Agpat1, Q9VYJ4); Glycerol-3-phosphate dehydrogenase [NAD(+)], cytoplasmic (Gpdh, Q9VML0); CDP-diacylglycerol--glycerol-3-phosphate 3-phosphatidyltransferase (PL D, Q9VE36); Phosphatidylglycerophosphatase and protein-tyrosine phosphatase 1 (PTPMT1, Q9VCI6); Probable cardiolipin synthase (CMP-forming) (CLS, Q9VBN4)

Metabolites:
CDP-DG(14:1(9Z)/15:0); CDP-DG(18:1(9Z)/22:0); CL(14:1(9Z)/15:0/18:1(9Z)/22:0); Coenzyme A; Cytidine monophosphate; Cytidine triphosphate; Dihydroxyacetone phosphate; Glycerol 3-phosphate; Hydrogen Ion; LPA(14:1(9Z)/0:0); Myristoleoyl-CoA; NAD; NADH; PA(14:1(9Z)/15:0); PG(14:1(9Z)/15:0); PGP(14:1(9Z)/15:0); Pentadecanoyl-CoA; Phosphate; Pyrophosphate; Water

References:
PMID 21676256, PMID 22409430, PMID 21985965, PMID 10731132, PMID 12537568, PMID 12537572